Organism: Rattus norvegicus
Category: Metabolite Pathway / Metabolic
Propagated by homology from SMP0024189

Description:
A triglyceride (TG, triacylglycerol, TAG, or triacylglyceride) is an ester derived from glycerol and three fatty acids. Triglycerides are the main constituents of body fat in humans and other animals, as well as vegetable fat. They are also present in the blood to enable the bidirectional transference of adipose fat and blood glucose from the liver, and are a major component of human skin oils (Wikipedia). De novo biosynthesis of triglycerides is also known as the phosphatidic acid pathway, and it is mainly associated with the liver and adipose tissue. All membrane-localized enzymes are coloured dark green in the image. First, dihydroxyacetone phosphate (or glycerone phosphate) from glycolysis is used by the cytosolic enzyme glycerol-3-phosphate dehydrogenase [NAD(+)] to synthesize sn-glycerol 3-phosphate. Second, the mitochondrial outer membrane enzyme glycerol-3-phosphate acyltransferase esterifies an acyl-group to the sn-1 position of sn-glycerol 3-phosphate to form 1-acyl-sn-glycerol 3-phosphate (lysophosphatidic acid or LPA). The next three steps are localized to the endoplasmic reticulum membrane. The enzyme 1-acyl-sn-glycerol-3-phosphate acyltransferase converts LPA into phosphatidic acid (1,2-diacyl-sn-glycerol 3-phosphate) by esterifying an acyl-group to the sn-2 position of the glycerol backbone. Next, magnesium-dependent phosphatidate phosphatase catalyzes the conversion of phosphatidic acid into diacylglycerol. Last, the enzyme diacylglycerol O-acyltransferase synthesizes triacylglycerol from diacylglycerol and a fatty acyl-CoA.

Reactions:
1. NADH + Dihydroxyacetone phosphate + Hydrogen Ion => NAD + Glycerol 3-phosphate; catalyst: Glycerol-3-phosphate dehydrogenase [NAD(+)], cytoplasmic (Gpd1l)
2. Linoleoyl-CoA + Glycerol 3-phosphate => Coenzyme A + LPA(18:2(9Z,12Z)/0:0); catalyst: Glycerol-3-phosphate acyltransferase 2, mitochondrial (Gpat2)
3. Transport: LPA(18:2(9Z,12Z)/0:0) [Mitochondrial Outer Membrane] => LPA(18:2(9Z,12Z)/0:0) [Endoplasmic Reticulum Membrane]
4. LPA(18:2(9Z,12Z)/0:0) + Docosanoyl-CoA => Coenzyme A + PA(18:2(9Z,12Z)/22:0); catalyst: 1-acylglycerol-3-phosphate O-acyltransferase 1
5. Water + PA(18:2(9Z,12Z)/22:0) => DG(18:2(9Z,12Z)/22:0/0:0) + Phosphate; catalyst: Lipin 2
6. DG(18:2(9Z,12Z)/22:0/0:0) + Docosahexaenoyl-CoA => Coenzyme A + TG(18:2(9Z,12Z)/22:0/22:6(4Z,7Z,10Z,13Z,16Z,19Z)); catalyst: Diacylglycerol O-acyltransferase (Dgat1)

Linked pathways:
Glycolysis via Dihydroxyacetone phosphate

Proteins:
Glycerol-3-phosphate dehydrogenase [NAD(+)] (Gpd1l, D3ZAP9); Glycerol-3-phosphate acyltransferase 2, mitochondrial (Gpat2, D3ZI76); 1-acylglycerol-3-phosphate O-acyltransferase 1; Lipin 2; Diacylglycerol O-acyltransferase 1 (Dgat1, Q9ERM3)

Metabolites:
Coenzyme A; DG(18:2(9Z,12Z)/22:0/0:0); Dihydroxyacetone phosphate; Docosahexaenoyl-CoA; Docosanoyl-CoA; Glycerol 3-phosphate; Hydrogen Ion; LPA(18:2(9Z,12Z)/0:0); Linoleoyl-CoA; NAD; NADH; PA(18:2(9Z,12Z)/22:0); Phosphate; TG(18:2(9Z,12Z)/22:0/22:6(4Z,7Z,10Z,13Z,16Z,19Z)); Water

References:
PMID 15057822, PMID 22673903

Pathway: De Novo Triacylglycerol Biosynthesis TG(18:2(9Z,12Z)/22:0/22:6(4Z,7Z,10Z,13Z,16Z,19Z)) (SMP0090844, PW091864)